Transport, extracellular in Staphylococcus aureus M0871 (part 2 of 2)
Subsystem of AGORA2 Staphylococcus aureus M0871, a genome-scale metabolic model of Staphylococcus aureus M0871, version 2.01. It holds 184 reactions and 146 genes.

- ATP [cytosol] + Glycylphenylalanine [extracellular space] + Water [cytosol] => ADP [cytosol] + Glycylphenylalanine [cytosol] + proton [cytosol] + hydrogenphosphate [cytosol]. Glycyl-L-phenylalanine transport via ABC system, encoded by (B465_RS08205 or B465_RS08185) or (B465_RS08175 or B465_RS08210) or (B465_RS08180 or B465_RS08200) or B465_RS15875 or (B465_RS05000 or B465_RS08190 or B465_RS08195). MetaNetX MNXR29610.
- ATP [cytosol] + Glycylproline [extracellular space] + Water [cytosol] => ADP [cytosol] + Glycylproline [cytosol] + proton [cytosol] + hydrogenphosphate [cytosol]. Glycyl-L-proline transport via ABC system, encoded by (B465_RS08205 or B465_RS08185) or (B465_RS08175 or B465_RS08210) or (B465_RS08180 or B465_RS08200) or B465_RS15875 or (B465_RS05000 or B465_RS08190 or B465_RS08195). MetaNetX MNXR27780.
- ATP [cytosol] + Glycyl-L-tyrosine [extracellular space] + Water [cytosol] => ADP [cytosol] + Glycyl-L-tyrosine [cytosol] + proton [cytosol] + hydrogenphosphate [cytosol]. Glycyl-L-tyrosine transport via ABC system, encoded by (B465_RS08205 or B465_RS08185) or (B465_RS08175 or B465_RS08210) or (B465_RS08200 or B465_RS08180) or B465_RS15875 or (B465_RS08195 or B465_RS05000 or B465_RS08190). MetaNetX MNXR29611.
- Glycine [extracellular space] + proton [extracellular space] <=> Glycine [cytosol] + proton [cytosol]. Glycine Reversible Transport via Proton Symport, encoded by 1213729.3.1560_7.peg or 1213729.3.2320_7.peg. MetaNetX MNXR100368.
- Water [extracellular space] <=> Water [cytosol]. H2O Transport via Diffusion, no gene assigned. MetaNetX MNXR98641.
- Hydrogen sulfide [extracellular space] <=> Hydrogen sulfide [cytosol]. h2s transport (diffusion), no gene assigned. MetaNetX MNXR31666.
- ATP [cytosol] + Water [cytosol] + Protoheme [extracellular space] => ADP [cytosol] + proton [cytosol] + Protoheme [cytosol] + hydrogenphosphate [cytosol]. Heme transport via ABC system (EC 3.6.3.41), encoded by B465_RS14470 and B465_RS14465 and (B465_RS08415 or B465_RS14475 or B465_RS04405). MetaNetX MNXR76153.
- ATP [cytosol] + Water [cytosol] + Hg2+ [cytosol] => ADP [cytosol] + proton [cytosol] + Hg2+ [extracellular space] + hydrogenphosphate [cytosol]. Mercury (Hg+2) ABC transporter, encoded by B465_RS16320. MetaNetX MNXR2956.
- L-histidine [cytosol] <=> L-histidine [extracellular space]. Transport of L-Histidine by Y+ Transporter, encoded by 1213729.3.2199_16.peg.
- proton [extracellular space] + L-isoleucine [extracellular space] <=> proton [cytosol] + L-isoleucine [cytosol]. L-isoleucine reversible transport via proton symport, encoded by B465_RS04755 or B465_RS10420 or B465_RS05335. MetaNetX MNXR3095.
- L-isoleucine [extracellular space] + Sodium [extracellular space] => L-isoleucine [cytosol] + Sodium [cytosol]. Transport of L-Isoleucine  via Sodium Symport, encoded by 1213729.3.1270_27.peg. MetaNetX MNXR100823.
- proton [extracellular space] + Inosine [extracellular space] <=> proton [cytosol] + Inosine [cytosol]. Inosine Transport in via Proton Symport, Reversible, encoded by B465_RS06330. MetaNetX MNXR100850.
- Lactose [extracellular space] + Phosphoenolpyruvate [cytosol] => Lactose 6-phosphate [cytosol] + Pyruvate [cytosol]. Lactose transport via PEP:Pyr PTS (EC 2.8.3.1), encoded by B465_RS14540 or B465_RS14545 or B465_RS14540. MetaNetX MNXR3198.
- proton [extracellular space] + L-leucine [extracellular space] <=> proton [cytosol] + L-leucine [cytosol]. L-leucine reversible transport via proton symport, encoded by B465_RS04755 or B465_RS10420 or B465_RS05335. MetaNetX MNXR3223.
- L-leucine [extracellular space] + Sodium [extracellular space] => L-leucine [cytosol] + Sodium [cytosol]. Transport of L-Leucine via Sodium Symport, encoded by 1213729.3.1270_27.peg. MetaNetX MNXR101056.
- proton [extracellular space] + L-lysine [cytosol] => proton [cytosol] + L-lysine [extracellular space]. L-lysine transport out via proton antiport (cytoplasm to extracellular), encoded by B465_RS07725.
- proton [extracellular space] + L-lactate [extracellular space] <=> proton [cytosol] + L-lactate [cytosol]. L-Lactate Reversible Transport via Proton Symport, encoded by B465_RS15385 or B465_RS04380. MetaNetX MNXR101277.
- L-malate [extracellular space] + Sodium [extracellular space] <=> L-malate [cytosol] + Sodium [cytosol]. na1[c]/malate symporter, encoded by B465_RS17005. MetaNetX MNXR27594.
- proton [extracellular space] + L-malate [extracellular space] <=> proton [cytosol] + L-malate [cytosol]. L-malate reversible transport via proton symport, encoded by B465_RS17005. MetaNetX MNXR3409.
- ATP [cytosol] + Water [cytosol] + Maltohexaose [extracellular space] => ADP [cytosol] + proton [cytosol] + Maltohexaose [cytosol] + hydrogenphosphate [cytosol]. maltohexaose transport via ABC system, encoded by B465_RS04895 or B465_RS04900 or B465_RS04885 or B465_RS04890. MetaNetX MNXR55687.
- ATP [cytosol] + Water [cytosol] + maltotriose [extracellular space] => ADP [cytosol] + proton [cytosol] + maltotriose [cytosol] + hydrogenphosphate [cytosol]. Maltotriose transport via ABC system (EC 3.6.3), encoded by B465_RS04895 and B465_RS04890 and B465_RS04885 and B465_RS04900. MetaNetX MNXR55689.
- ATP [cytosol] + Water [cytosol] + Maltose [extracellular space] => ADP [cytosol] + proton [cytosol] + Maltose [cytosol] + hydrogenphosphate [cytosol]. maltose transport via ABC system (EC 3.6.3.19), encoded by B465_RS04885 or B465_RS04885 or (B465_RS04890 and B465_RS04895 and B465_RS04900). MetaNetX MNXR3403.
- Maltose [extracellular space] + Phosphoenolpyruvate [cytosol] => Maltose 6-phosphate [cytosol] + Pyruvate [cytosol]. maltose transport via PEP:Pyr PTS, encoded by B465_RS05025 and B465_RS08645 and B465_RS05025 and unknown gene. MetaNetX MNXR3404.
- D-Mannose 6-phosphate [extracellular space] + 2 hydrogenphosphate [cytosol] => D-Mannose 6-phosphate [cytosol] + 2 hydrogenphosphate [extracellular space]. Mannose-6-phosphate transport via phosphate antiport, encoded by B465_RS04925. MetaNetX MNXR3419.
- ATP [cytosol] + Water [cytosol] + D-Mannose [extracellular space] => ADP [cytosol] + proton [cytosol] + D-Mannose [cytosol] + hydrogenphosphate [cytosol]. mannose transport via ABC transporter, no gene assigned.
- D-Mannose [extracellular space] + Phosphoenolpyruvate [cytosol] => D-Mannose 6-phosphate [cytosol] + Pyruvate [cytosol]. D-mannose transport via PEP:Pyr PTS, encoded by B465_RS16745 and B465_RS16745 and B465_RS08645 and B465_RS16745 and unknown gene. MetaNetX MNXR3429.
- ATP [cytosol] + Water [cytosol] + L-methionyl-L-alanine [extracellular space] => ADP [cytosol] + proton [cytosol] + L-methionyl-L-alanine [cytosol] + hydrogenphosphate [cytosol]. L-methionyl-L-alanine transport via ABC system, encoded by (B465_RS08185 or B465_RS08205) or (B465_RS08175 or B465_RS08210) or (B465_RS08200 or B465_RS08180) or B465_RS15875 or (B465_RS08195 or B465_RS05000 or B465_RS08190). MetaNetX MNXR79907.
- ATP [cytosol] + Water [cytosol] + D-Methionine [extracellular space] => ADP [cytosol] + proton [cytosol] + D-Methionine [cytosol] + hydrogenphosphate [cytosol]. D-methionine transport via ABC system, encoded by (B465_RS05965 or B465_RS07790) and (B465_RS05970 or B465_RS07795) and unknown gene. MetaNetX MNXR3489.
- ATP [cytosol] + Water [cytosol] + L-Methionine Sulfoxide [extracellular space] => ADP [cytosol] + proton [cytosol] + L-Methionine Sulfoxide [cytosol] + hydrogenphosphate [cytosol]. L-methionine S-oxide transport via ABC system, encoded by (B465_RS07790 or B465_RS05965) and unknown gene and (B465_RS05970 or B465_RS07795). MetaNetX MNXR3496.
- ATP [cytosol] + Water [cytosol] + L-methionine-R-sulfoxide [extracellular space] => ADP [cytosol] + proton [cytosol] + L-methionine-R-sulfoxide [cytosol] + hydrogenphosphate [cytosol]. L-methionine R-oxide transport via ABC system, encoded by (B465_RS05965 or B465_RS07790) and unknown gene and (B465_RS05970 or B465_RS07795). MetaNetX MNXR27805.
- ATP [cytosol] + Water [cytosol] + L-methionine [extracellular space] => ADP [cytosol] + proton [cytosol] + L-methionine [cytosol] + hydrogenphosphate [cytosol]. L-methionine transport via ABC system, encoded by 1213729.3.2561_28.peg or 1213729.3.2563_26.peg or 1213729.3.382_23.peg or 1213729.3.733_23.peg. MetaNetX MNXR3503.
- proton [extracellular space] + L-methionine [extracellular space] <=> proton [cytosol] + L-methionine [cytosol]. L-methionine reversible transport via proton symport, encoded by 1213729.3.2209.peg.
- Menaquinone 8 [cytosol] <=> Menaquinone 8 [extracellular space]. Menaquinone Secretion/ Uptake (Menaquinone 8), no gene assigned.
- D-Mannitol [extracellular space] + Phosphoenolpyruvate [cytosol] => D-Mannitol 1-phosphate [cytosol] + Pyruvate [cytosol]. mannitol transport via PEP:Pyr PTS, encoded by unknown gene and B465_RS14330 and B465_RS14340 and B465_RS08645 and B465_RS14330. MetaNetX MNXR38088.
- ATP [cytosol] + Water [cytosol] + Mn2+ [extracellular space] => ADP [cytosol] + proton [cytosol] + Mn2+ [cytosol] + hydrogenphosphate [cytosol]. manganese transport via ABC system (EC 3.6.3.35), encoded by B465_RS06885 and B465_RS06875 and unknown gene and B465_RS06880. MetaNetX MNXR19986.
- proton [extracellular space] + Mn2+ [extracellular space] => proton [cytosol] + Mn2+ [cytosol]. manganese transport in via proton symport, encoded by B465_RS08750. MetaNetX MNXR69476.
- Menaquinone 7 [cytosol] => Menaquinone 7 [extracellular space]. Menaquinone 7 secretion, no gene assigned.
- proton [cytosol] + Nicotinate [cytosol] <=> proton [extracellular space] + Nicotinate [extracellular space]. Nicotinic acid transport by proton symport reversible, no gene assigned.
- proton [extracellular space] + Sodium [cytosol] => proton [cytosol] + Sodium [extracellular space]. sodium transport out via proton antiport, encoded by (B465_RS06865 or B465_RS15740 or B465_RS08280) or (B465_RS15055 and (B465_RS08280 or B465_RS15740 or B465_RS06865)).
- proton [cytosol] + Nicotinamide [cytosol] <=> proton [extracellular space] + Nicotinamide [extracellular space]. Nicotinamide transport by proton symport reversible, no gene assigned. MetaNetX MNXR29121.
- Ammonium [extracellular space] <=> Ammonium [cytosol]. Transport of Ammonium ion (EC 3.2.1.18), no gene assigned. MetaNetX MNXR82602.
- ATP [cytosol] + Water [cytosol] + nickel [extracellular space] => ADP [cytosol] + proton [cytosol] + nickel [cytosol] + hydrogenphosphate [cytosol]. nickel transport via ABC system (EC 3.6.3.24), encoded by B465_RS17020. MetaNetX MNXR19978.
- proton [extracellular space] + Nitrate [extracellular space] => proton [cytosol] + Nitrate [cytosol]. nitrate transport in via proton symport, encoded by B465_RS15485. MetaNetX MNXR3846.
- Nitrite [cytosol] + Nitrate [extracellular space] => Nitrite [extracellular space] + Nitrate [cytosol]. nitrate transport in via nitrite antiport, encoded by 1213729.3.2271_15.peg.
- O2 [extracellular space] => O2 [cytosol]. O2 transport in via diffusion, no gene assigned.
- ATP [cytosol] + Water [cytosol] + Lead [cytosol] => ADP [cytosol] + proton [cytosol] + Lead [extracellular space] + hydrogenphosphate [cytosol]. Lead (Pb+2) ABC transporter, encoded by B465_RS16320. MetaNetX MNXR94339.
- Pimelate [extracellular space] <=> Pimelate [cytosol]. pimelate transport via diffusion, reversible, no gene assigned.
- ATP [cytosol] + Water [cytosol] + hydrogenphosphate [extracellular space] => ADP [cytosol] + proton [cytosol] + 2 hydrogenphosphate [cytosol]. phosphate transport via ABC system (EC 3.6.3.27), encoded by B465_RS10330 and B465_RS10325 and B465_RS10320 and B465_RS10315. MetaNetX MNXR4293.
- proton [extracellular space] + hydrogenphosphate [extracellular space] => proton [cytosol] + hydrogenphosphate [cytosol]. PIt6b irreversible, encoded by B465_RS07035.
- 3 Sodium [extracellular space] + hydrogenphosphate [extracellular space] => 3 Sodium [cytosol] + hydrogenphosphate [cytosol]. PIt7ir, encoded by B465_RS04355.
- Sodium [extracellular space] + (R)-Pantothenate [extracellular space] => Sodium [cytosol] + (R)-Pantothenate [cytosol]. Pantothenate sodium symporter, encoded by 1213729.3.1795_1.peg. MetaNetX MNXR103054.
- proton [cytosol] + Diphosphate [cytosol] => proton [extracellular space] + Diphosphate [extracellular space]. Diphosphate export via proton symport, encoded by B465_RS07035. MetaNetX MNXR29077.
- L-proline [extracellular space] <=> L-proline [cytosol]. Transport of Proline via Pat4, encoded by B465_RS06595. MetaNetX MNXR4457.
- proton [extracellular space] + L-proline [extracellular space] => proton [cytosol] + L-proline [cytosol]. L proline transport in via proton symport, encoded by B465_RS06595.
- Sodium [extracellular space] + L-proline [extracellular space] => Sodium [cytosol] + L-proline [cytosol]. Na+/Proline-L Symporter, encoded by B465_RS13155. MetaNetX MNXR103197.
- ATP [cytosol] + Water [cytosol] + Putrescine [extracellular space] => ADP [cytosol] + proton [cytosol] + hydrogenphosphate [cytosol] + Putrescine [cytosol]. Putrescine-ABC transport (EC 3.6.3.31), encoded by B465_RS08720 and B465_RS08725 and B465_RS08730 and unknown gene and B465_RS08735 and unknown genes. MetaNetX MNXR29076.
- proton [extracellular space] + Riboflavin [extracellular space] <=> proton [cytosol] + Riboflavin [cytosol]. riboflavin transport in via proton symport reversible, encoded by B465_RS10780. MetaNetX MNXR4624.
- Phosphoenolpyruvate [cytosol] + Salicin [extracellular space] => Pyruvate [cytosol] + Salicin 6-phosphate [cytosol]. salicin transport via PEP:Pyr PTS, encoded by unknown genes and B465_RS08645 and unknown gene. MetaNetX MNXR55898.
- Phosphoenolpyruvate [cytosol] + D-glucitol [extracellular space] => Pyruvate [cytosol] + D-Sorbitol 6-phosphate [cytosol]. D sorbitol transport via PEPPyr PTS, encoded by unknown genes and B465_RS08645. MetaNetX MNXR4785.
- proton [extracellular space] + L-serine [extracellular space] <=> proton [cytosol] + L-serine [cytosol]. L-serine reversible transport via proton symport, encoded by B465_RS15735 or B465_RS11805. MetaNetX MNXR104352.
- ATP [cytosol] + Water [cytosol] + Siroheme [extracellular space] => ADP [cytosol] + proton [cytosol] + hydrogenphosphate [cytosol] + Siroheme [cytosol]. Siroheme transport via ABC system, no gene assigned.
- proton [extracellular space] + sulfate [extracellular space] <=> proton [cytosol] + sulfate [cytosol]. sulfate transport in via proton symport, no gene assigned. MetaNetX MNXR4870.
- ATP [cytosol] + Water [cytosol] + Spermidine [extracellular space] => ADP [cytosol] + proton [cytosol] + hydrogenphosphate [cytosol] + Spermidine [cytosol]. spermidine transport via ABC system (EC 3.6.3.31), encoded by unknown genes and B465_RS08735 and unknown gene and B465_RS08730 and B465_RS08720 and B465_RS08725. MetaNetX MNXR29075.
- proton [extracellular space] + Succinate [extracellular space] <=> proton [cytosol] + Succinate [cytosol]. succinate transport via proton symport, no gene assigned. MetaNetX MNXR4949.
- Phosphoenolpyruvate [cytosol] + Sucrose [extracellular space] => Pyruvate [cytosol] + Sucrose 6-phosphate [cytosol]. sucrose transport via PEP:Pyr PTS (EC 2.7.1.69), encoded by B465_RS15440 and unknown gene and B465_RS15440 and B465_RS08645. MetaNetX MNXR4963.
- proton [extracellular space] + Thymidine [extracellular space] <=> proton [cytosol] + Thymidine [cytosol]. Thymidine Transport in via Proton Symport Reversible, encoded by B465_RS06330. MetaNetX MNXR5042.
- Sodium [extracellular space] + Thymidine [extracellular space] => Sodium [cytosol] + Thymidine [cytosol]. Thymidine Transport in via Sodium Symport, encoded by B465_RS05370. MetaNetX MNXR104819.
- ATP [cytosol] + Water [cytosol] + Thiamin [extracellular space] => ADP [cytosol] + proton [cytosol] + hydrogenphosphate [cytosol] + Thiamin [cytosol]. thiamine transport via ABC system, no gene assigned. MetaNetX MNXR5051.
- Thiamin [extracellular space] <=> Thiamin [cytosol]. Thiamine Transprot (Passive - Red Blood Cell), no gene assigned. MetaNetX MNXR104831.
- proton [extracellular space] + Trimethylamine N-oxide [extracellular space] <=> proton [cytosol] + Trimethylamine N-oxide [cytosol]. Trimethylamine N-oxide transport via proton symport, reversible, no gene assigned.
- proton [extracellular space] + trimethylamine [extracellular space] <=> proton [cytosol] + trimethylamine [cytosol]. Trimethylamine transport via proton symport, reversible, no gene assigned.
- Phosphoenolpyruvate [cytosol] + Trehalose [extracellular space] => Pyruvate [cytosol] + alpha,alpha-Trehalose 6-phosphate [cytosol]. trehalose transport via PEP:Pyr PTS (EC 2.7.1.69), encoded by B465_RS08645 and B465_RS06025 and unknown gene and B465_RS06025. MetaNetX MNXR5126.
- proton [extracellular space] + uracil [extracellular space] => proton [cytosol] + uracil [cytosol]. uracil transport in via proton symport, encoded by B465_RS09385.
- Urea [extracellular space] <=> Urea [cytosol]. Urea Transport via Facilitate Diffusion, encoded by B465_RS14990. MetaNetX MNXR105156.
- proton [extracellular space] + Uridine [extracellular space] <=> proton [cytosol] + Uridine [cytosol]. Uridine Transport in via Proton Symport Reversible, encoded by B465_RS06330. MetaNetX MNXR5310.
- Sodium [extracellular space] + Uridine [extracellular space] => Sodium [cytosol] + Uridine [cytosol]. Uridine Transport in via Sodium Symport, encoded by B465_RS05370. MetaNetX MNXR105167.
- proton [extracellular space] + L-valine [extracellular space] <=> proton [cytosol] + L-valine [cytosol]. L-valine reversible transport via proton symport, encoded by B465_RS10420 or B465_RS04755 or B465_RS05335. MetaNetX MNXR5323.
- Sodium [extracellular space] + L-valine [extracellular space] => Sodium [cytosol] + L-valine [cytosol]. L-Valine Transport in via Sodium Symport, encoded by 1213729.3.1270_27.peg. MetaNetX MNXR105189.
- proton [extracellular space] + Xanthine [extracellular space] => proton [cytosol] + Xanthine [cytosol]. xanthine transport in via proton symport, encoded by 1213729.3.335.peg.
- ATP [cytosol] + Water [cytosol] + Zinc [extracellular space] => ADP [cytosol] + proton [cytosol] + hydrogenphosphate [cytosol] + Zinc [cytosol]. zinc transport via ABC system (EC 3.6.3.5), encoded by B465_RS11115 and unknown gene and B465_RS11120. MetaNetX MNXR5385.
- L-glutamate [extracellular space] + Sodium [extracellular space] => L-glutamate [cytosol] + Sodium [cytosol]. Major Facilitator (Mfs) Tcdb:2.A.18.6.3, encoded by B465_RS15275.
- formaldehyde [extracellular space] <=> formaldehyde [cytosol]. Free Diffusion, no gene assigned. MetaNetX MNXR99238.
- Chloride [extracellular space] <=> Chloride [cytosol]. Major Facilitator(MFS) TCDB:2.A.1.14.6, no gene assigned. MetaNetX MNXR1218.
- Adenosylcobalamin [extracellular space] + ATP [cytosol] + Water [cytosol] => Adenosylcobalamin [cytosol] + ADP [cytosol] + proton [cytosol] + hydrogenphosphate [cytosol]. Adenosylcobalamin transport via ABC system, encoded by 1213729.3.2058_55.peg or 1213729.3.531_55.peg. MetaNetX MNXR79875.
- Adenosylcobalamin [cytosol] => Adenosylcobalamin [extracellular space]. Release of B12 by SIMPle Diffusion, no gene assigned.
- ATP [cytosol] + Cob(I)alamin [extracellular space] + Water [cytosol] => ADP [cytosol] + Cob(I)alamin [cytosol] + proton [cytosol] + hydrogenphosphate [cytosol]. Cob(1)alamin transport via ABC system (EC 3.6.3.33), no gene assigned. MetaNetX MNXR81871.
- Cob(I)alamin [cytosol] => Cob(I)alamin [extracellular space]. Cobalamin secretion, no gene assigned.
- ATP [cytosol] + Cu2+ [extracellular space] + Water [cytosol] => ADP [cytosol] + Cu2+ [cytosol] + proton [cytosol] + hydrogenphosphate [cytosol]. Copper transport via ABC system (EC 3.6.3.4), encoded by B465_RS16320. MetaNetX MNXR19990.
- ATP [cytosol] + Cu2+ [cytosol] + Water [cytosol] => ADP [cytosol] + Cu2+ [extracellular space] + proton [cytosol] + hydrogenphosphate [cytosol]. Copper export via ATPase (EC 3.6.3, 3.6.3.4), encoded by B465_RS16320. MetaNetX MNXR19990.
- ATP [cytosol] + Water [cytosol] + potassium [extracellular space] => ADP [cytosol] + proton [extracellular space] + potassium [cytosol] + hydrogenphosphate [cytosol]. H+/K+ Gastric/Non-Gastric P-ATPase And ABC ATPase (EC 3.6.3.10, 3.6.3.12), encoded by (B465_RS13960 or B465_RS04225) or (B465_RS13965 or B465_RS04220) or (B465_RS04230 or B465_RS13955). MetaNetX MNXR100657.
- potassium [extracellular space] <=> potassium [cytosol]. potassium transport via uniport reversible (facilitated diffusion), no gene assigned. MetaNetX MNXR3189.
- proton [extracellular space] + potassium [cytosol] => proton [cytosol] + potassium [extracellular space]. potassium proton antiporter irreversible, encoded by B465_RS08665.
- potassium [cytosol] + Ammonium [extracellular space] => potassium [extracellular space] + Ammonium [cytosol]. ammonium transport out via K+ antiport, encoded by B465_RS13780. MetaNetX MNXR83450.
- ATP [cytosol] + Water [cytosol] + magnesium [extracellular space] => ADP [cytosol] + proton [cytosol] + magnesium [cytosol] + hydrogenphosphate [cytosol]. magnesium transport via ABC system (EC 3.6.3.2), no gene assigned. MetaNetX MNXR3513.
- magnesium [cytosol] <=> magnesium [extracellular space]. magnesium transport in/out via permease (no H+), encoded by B465_RS15285 or B465_RS15435. MetaNetX MNXR3516.
- ATP [cytosol] + Water [cytosol] + D-ribose [cytosol] => ADP [cytosol] + proton [cytosol] + hydrogenphosphate [cytosol] + D-ribose [extracellular space]. D-ribose transport out via ABC system, encoded by unknown genes and B465_RS05160. MetaNetX MNXR69860.
- ATP [cytosol] + Water [cytosol] + D-ribose [extracellular space] => ADP [cytosol] + proton [cytosol] + hydrogenphosphate [cytosol] + D-ribose [cytosol]. D-ribose transport via ABC system (EC 3.6.3.17), encoded by (unknown gene and B465_RS05160 and unknown genes or B465_RS05165. MetaNetX MNXR69860.